Metabolic pathways - Pseudomonas ogarae SWRI108 (part 10 of 10)
KEGG pathway pza01100
Organism: Pseudomonas ogarae SWRI108 (Prokaryotes > Bacteria > other Gammaproteobacteria > Pseudomonas)
Projected from a reference pathway through KEGG orthologs, so not all of it need apply to this organism.

## Further reactions
(R)-S-Lactoylglutathione <=> (R)-Lactate. (R)-S-Lactoylglutathione + H2O <=> Glutathione + (R)-Lactate (R01736, EC 3.1.2.6). Catalysed by hydroxyacylglutathione hydrolase: gloB (HU749_017665).
2-Keto-D-gluconic acid <=> D-Gluconic acid. D-Gluconic acid + NADP+ <=> 2-Keto-D-gluconic acid + NADPH + H+ (R01739, EC 1.1.1.215). Catalysed by glyoxylate/hydroxypyruvate/2-ketogluconate reductase: HU749_024615.
O-Acetyl-L-homoserine <=> L-Homoserine. Acetyl-CoA + L-Homoserine <=> CoA + O-Acetyl-L-homoserine (R01776, EC 2.3.1.31). Catalysed by homoserine O-acetyltransferase/O-succinyltransferase: HU749_028145.
Quinate <=> 3-Dehydroquinate. Quinate + NAD+ <=> 3-Dehydroquinate + NADH + H+ (R01872, EC 1.1.1.24). Catalysed by quinate/shikimate dehydrogenase (NAD+): HU749_025880.
Quinate <=> 3-Dehydroquinate. Quinate + PQQ <=> PQQH2 + 3-Dehydroquinate (R01873, EC 1.1.5.8). Catalysed by quinate dehydrogenase (quinone): HU749_011915.
O-Acetyl-L-homoserine <=> L-Homocysteine. O-Acetyl-L-homoserine + Thiosulfate + Thioredoxin + H+ <=> L-Homocysteine + Sulfite + Thioredoxin disulfide + Acetate (R02026). Catalysed by cystathionine gamma-synthase: HU749_026415.
Imidazole-4-acetaldehyde <=> Imidazole-4-acetate. Imidazole-4-acetaldehyde + NAD+ + H2O <=> Imidazole-4-acetate + NADH + H+ (R04065, EC 1.2.1.3). Catalysed by aldehyde dehydrogenase (NAD+): HU749_012075, HU749_013315, HU749_018670, HU749_019385.
N-Methylhistamine <=> Methylimidazole acetaldehyde. N-Methylhistamine + H2O + Oxygen <=> Methylimidazole acetaldehyde + Ammonia + Hydrogen peroxide (R04674, EC 1.4.3.4). Catalysed by monoamine oxidase: HU749_027970.
Mannitol <=> D-Mannitol 1-phosphate. D-Mannitol 1-phosphate + H2O <=> Mannitol + Orthophosphate (R02167, EC 3.1.3.22). Catalysed by mannitol-1-/sugar-/sorbitol-6-phosphatase: HU749_018405.
Nicotinamide-beta-riboside <=> Nicotinamide D-ribonucleotide. Nicotinamide D-ribonucleotide + H2O <=> Nicotinamide-beta-riboside + Orthophosphate (R02323, EC 3.1.3.5). Catalysed by 5'-nucleotidase: HU749_009650; 5'/3'-nucleotidase: surE.
Nicotinamide D-ribonucleotide <=> NAD+. NAD+ + H2O <=> AMP + Nicotinamide D-ribonucleotide (R00103, EC 3.6.1.22, 3.6.1.9). Catalysed by NAD+ diphosphatase: nudC; nucleoside triphosphate diphosphatase: mazG.
Nicotinamide D-ribonucleotide <=> NAD+. ATP + Nicotinamide D-ribonucleotide <=> Diphosphate + NAD+ (R00137, EC 2.7.7.18). Catalysed by nicotinate-nucleotide adenylyltransferase: nadD.
Nicotinamide D-ribonucleotide <=> Nicotinate D-ribonucleotide. Nicotinamide D-ribonucleotide + H2O <=> Nicotinate D-ribonucleotide + Ammonia (R02322, EC 3.5.1.42). Catalysed by nicotinamide-nucleotide amidase: HU749_007170, HU749_015535.
Deoxyuridine <=> dUMP. dUMP + H2O <=> Deoxyuridine + Orthophosphate (R02102, EC 3.1.3.5). Catalysed by 5'-nucleotidase: HU749_009650; 5'/3'-nucleotidase: surE.
(R)-Lactaldehyde <=> Methylglyoxal. (R)-Lactaldehyde + NAD+ <=> Methylglyoxal + NADH + H+ (R02527, EC 1.1.1.79). Catalysed by glyoxylate/hydroxypyruvate reductase: HU749_018575.
(R)-S-Lactoylglutathione <=> Methylglyoxal. (R)-S-Lactoylglutathione <=> Glutathione + Methylglyoxal (R02530, EC 4.4.1.5). Catalysed by lactoylglutathione lyase: gloA (HU749_018290).
beta-D-Fructose 6-phosphate <=> alpha-D-Glucose 6-phosphate. alpha-D-Glucose 6-phosphate <=> beta-D-Fructose 6-phosphate (R02740, EC 5.3.1.9). Catalysed by glucose-6-phosphate isomerase: pgi.
2-Deoxy-D-ribose 5-phosphate <=> Deoxyribose. 2-Deoxy-D-ribose 5-phosphate + ADP <=> Deoxyribose + ATP (R02750, EC 2.7.1.15). Catalysed by ribokinase: rbsK.
3-Oxoacyl-[acyl-carrier protein] <=> (3R)-3-Hydroxyacyl-[acyl-carrier protein]. (3R)-3-Hydroxyacyl-[acyl-carrier protein] + NADP+ <=> 3-Oxoacyl-[acyl-carrier protein] + NADPH + H+ (R02767, EC 1.1.1.100). Catalysed by 3-oxoacyl-[acyl-carrier protein] reductase: HU749_002300, fabG, HU749_004330, HU749_011975, HU749_012490, HU749_012495, HU749_015695, HU749_016685, HU749_020870, HU749_023120.
(3R)-3-Hydroxyacyl-[acyl-carrier protein] <=> trans-2,3-Dehydroacyl-[acyl-carrier protein]. (3R)-3-Hydroxyacyl-[acyl-carrier protein] <=> trans-2,3-Dehydroacyl-[acyl-carrier protein] + H2O (R10208, EC 4.2.1.59). Catalysed by 3-hydroxyacyl-[acyl-carrier protein] dehydratase / trans-2-decenoyl-[acyl-carrier protein] isomerase: fabA; 3-hydroxyacyl-[acyl-carrier-protein] dehydratase: fabZ.
UDP-N-acetylmuramoyl-L-alanine <=> UDP-N-acetylmuramoyl-L-alanyl-D-glutamate. ATP + UDP-N-acetylmuramoyl-L-alanine + D-Glutamate <=> ADP + Orthophosphate + UDP-N-acetylmuramoyl-L-alanyl-D-glutamate (R02783, EC 6.3.2.9). Catalysed by UDP-N-acetylmuramoylalanine--D-glutamate ligase: murD (HU749_024315).
UDP-N-acetylmuramoyl-L-alanyl-gamma-D-glutamyl-L-lysine <=> UDPMurNAc(oyl-L-Ala-D-gamma-Glu-L-Lys-D-Ala-D-Ala). ATP + UDP-N-acetylmuramoyl-L-alanyl-gamma-D-glutamyl-L-lysine + D-Alanyl-D-alanine <=> ADP + Orthophosphate + UDPMurNAc(oyl-L-Ala-D-gamma-Glu-L-Lys-D-Ala-D-Ala) (R04573, EC 6.3.2.10). Catalysed by UDP-N-acetylmuramoyl-tripeptide--D-alanyl-D-alanine ligase: HU749_024325.
UDPMurNAc(oyl-L-Ala-D-gamma-Glu-L-Lys-D-Ala-D-Ala) <=> MurAc(oyl-L-Ala-D-gamma-Glu-L-Lys-D-Ala-D-Ala)-diphospho-undecaprenol. UDPMurNAc(oyl-L-Ala-D-gamma-Glu-L-Lys-D-Ala-D-Ala) + di-trans,poly-cis-Undecaprenyl phosphate <=> UMP + MurAc(oyl-L-Ala-D-gamma-Glu-L-Lys-D-Ala-D-Ala)-diphospho-undecaprenol (R05629, EC 2.7.8.13). Catalysed by phospho-N-acetylmuramoyl-pentapeptide-transferase: mraY.
MurAc(oyl-L-Ala-D-gamma-Glu-L-Lys-D-Ala-D-Ala)-diphospho-undecaprenol <=> Undecaprenyl-diphospho-N-acetylmuramoyl-(N-acetylglucosamine)-L-alanyl-gamma-D-glutamyl-L-lysyl-D-alanyl-D-alanine. MurAc(oyl-L-Ala-D-gamma-Glu-L-Lys-D-Ala-D-Ala)-diphospho-undecaprenol + UDP-N-acetyl-alpha-D-glucosamine <=> Undecaprenyl-diphospho-N-acetylmuramoyl-(N-acetylglucosamine)-L-alanyl-gamma-D-glutamyl-L-lysyl-D-alanyl-D-alanine + UDP (R05662, EC 2.4.1.227). Catalysed by UDP-N-acetylglucosamine--N-acetylmuramyl-(pentapeptide) pyrophosphoryl-undecaprenol N-acetylglucosamine transferase: murG.
XTP <=> Xanthosine 5'-phosphate. XTP + H2O <=> Xanthosine 5'-phosphate + Diphosphate (R02720, EC 3.6.1.66). Catalysed by XTP/dITP diphosphohydrolase: rdgB.
5-Hydroxyindoleacetaldehyde <=> Serotonin. Serotonin + H2O + Oxygen <=> 5-Hydroxyindoleacetaldehyde + Ammonia + Hydrogen peroxide (R02908, EC 1.4.3.4). Catalysed by monoamine oxidase: HU749_027970.
Pantetheine <=> Pantetheine 4'-phosphate. ATP + Pantetheine <=> ADP + Pantetheine 4'-phosphate (R02971, EC 2.7.1.33). Catalysed by type III pantothenate kinase: HU749_026990.
UDP-N-acetylmuramoyl-L-alanine <=> UDP-N-acetylmuramate. ATP + UDP-N-acetylmuramate + L-Alanine <=> ADP + Orthophosphate + UDP-N-acetylmuramoyl-L-alanine (R03193, EC 6.3.2.8). Catalysed by UDP-N-acetylmuramate--alanine ligase: murC (HU749_024300).
O-Acetyl-L-homoserine <=> L-Cystathionine. O-Acetyl-L-homoserine + L-Cysteine <=> L-Cystathionine + Acetate (R03217, EC 2.5.1.48). Catalysed by cystathionine gamma-synthase: HU749_026415.
4-Trimethylammoniobutanal <=> 4-Trimethylammoniobutanoate. 4-Trimethylammoniobutanal + NAD+ + H2O <=> 4-Trimethylammoniobutanoate + NADH + H+ (R03283, EC 1.2.1.3). Catalysed by aldehyde dehydrogenase (NAD+): HU749_012075, HU749_013315, HU749_018670, HU749_019385.
4-Trimethylammoniobutanoate <=> Carnitine. 4-Trimethylammoniobutanoate + 2-Oxoglutarate + Oxygen <=> Carnitine + Succinate + CO2 (R02397, EC 1.14.11.1). Catalysed by gamma-butyrobetaine dioxygenase: HU749_027700.
2-Carboxy-2,5-dihydro-5-oxofuran-2-acetate <=> 3-Carboxy-cis,cis-muconate (R03307, EC 5.5.1.2). Catalysed by 3-carboxy-cis,cis-muconate cycloisomerase: HU749_007915.
3-Carboxy-cis,cis-muconate <=> 3,4-Dihydroxybenzoate. 3,4-Dihydroxybenzoate + Oxygen <=> 3-Carboxy-cis,cis-muconate (R01631, EC 1.13.11.3). Catalysed by protocatechuate 3,4-dioxygenase, alpha subunit: pcaG (HU749_007905), pcaG (HU749_027290); protocatechuate 3,4-dioxygenase, beta subunit: pcaH (HU749_007900), pcaH (HU749_027285).
2-Carboxy-2,5-dihydro-5-oxofuran-2-acetate <=> 2-Oxo-2,3-dihydrofuran-5-acetate. 2-Carboxy-2,5-dihydro-5-oxofuran-2-acetate <=> 2-Oxo-2,3-dihydrofuran-5-acetate + CO2 (R03470, EC 4.1.1.44). Catalysed by 4-carboxymuconolactone decarboxylase: HU749_005420, pcaC (HU749_007925), HU749_014105, HU749_016450.
3'-AMP <=> Adenosine. 3'-AMP + H2O <=> Adenosine + Orthophosphate (R01562, EC 3.1.3.6). Catalysed by 5'/3'-nucleotidase: surE.
3'-UMP <=> Uridine. 3'-UMP + H2O <=> Uridine + Orthophosphate (R01877, EC 3.1.3.6). Catalysed by 5'/3'-nucleotidase: surE.
Carbamate <=> Carbamoyl phosphate. ATP + Carbamate <=> ADP + Carbamoyl phosphate (R01395, EC 2.7.2.2, 6.3.5.5). Catalysed by carbamate kinase: arcC; carbamoyl-phosphate synthase large subunit: carB; carbamoyl-phosphate synthase small subunit: carA.
Hydrogen selenide <=> Selenophosphoric acid. ATP + Hydrogen selenide + H2O <=> AMP + Selenophosphoric acid + Orthophosphate (R03595, EC 2.7.9.3). Catalysed by selenide, water dikinase: selD (HU749_011185).
Glutaminyl-tRNA <=> L-Glutamine. ATP + L-Glutamine + tRNA(Gln) <=> AMP + Diphosphate + Glutaminyl-tRNA (R03652, EC 6.1.1.18). Catalysed by glutaminyl-tRNA synthetase: HU749_019725.
Aminoacetone <=> Methylglyoxal. Aminoacetone + H2O + Oxygen <=> Methylglyoxal + Ammonia + Hydrogen peroxide (R02529, EC 1.4.3.4). Catalysed by monoamine oxidase: HU749_027970.
Phylloquinone <=> Phylloquinol. Phylloquinone + NADH + H+ <=> Phylloquinol + NAD+ (R03816, EC 1.6.5.2). Catalysed by NAD(P)H dehydrogenase (quinone): HU749_016055; NAD(P)H dehydrogenase (quinone): wrbA.
Glutaminyl-tRNA <=> L-Glutamyl-tRNA(Gln). Glutaminyl-tRNA + L-Glutamate + Orthophosphate + ADP <=> L-Glutamyl-tRNA(Gln) + L-Glutamine + ATP + H2O (R03905, EC 6.3.5.7). Catalysed by aspartyl-tRNA(Asn)/glutamyl-tRNA(Gln) amidotransferase subunit A: HU749_004875, gatA (HU749_005440), HU749_012475; aspartyl-tRNA(Asn)/glutamyl-tRNA(Gln) amidotransferase subunit B: gatB (HU749_005435); aspartyl-tRNA(Asn)/glutamyl-tRNA(Gln) amidotransferase subunit C: gatC (HU749_005445).
3'-CMP <=> Cytidine. 3'-CMP + H2O <=> Cytidine + Orthophosphate (R02370, EC 3.1.3.6). Catalysed by 5'/3'-nucleotidase: surE.
2-Hydroxyglutarate <=> 2-Hydroxyglutaryl-CoA. Acetyl-CoA + 2-Hydroxyglutarate <=> Acetate + 2-Hydroxyglutaryl-CoA (R04000, EC 2.8.3.12). Catalysed by glutaconate CoA-transferase, subunit A: HU749_007885; glutaconate CoA-transferase, subunit B: HU749_007890.
3-Hydroxyisovaleryl-CoA <=> 3-Methylcrotonyl-CoA. 3-Hydroxyisovaleryl-CoA <=> 3-Methylcrotonyl-CoA + H2O (R04137, EC 4.2.1.17). Catalysed by enoyl-CoA hydratase: HU749_015905; 3-hydroxyacyl-CoA dehydrogenase / enoyl-CoA hydratase / 3-hydroxybutyryl-CoA epimerase: HU749_021110; 3-hydroxyacyl-CoA dehydrogenase / enoyl-CoA hydratase / 3-hydroxybutyryl-CoA epimerase / enoyl-CoA isomerase: fadB.
(2S,3S)-3-Hydroxy-2-methylbutanoyl-CoA <=> 2-Methylacetoacetyl-CoA. (2S,3S)-3-Hydroxy-2-methylbutanoyl-CoA + NAD+ <=> 2-Methylacetoacetyl-CoA + NADH + H+ (R04203, EC 1.1.1.35). Catalysed by 3-hydroxyacyl-CoA dehydrogenase / enoyl-CoA hydratase / 3-hydroxybutyryl-CoA epimerase: HU749_021110; 3-hydroxyacyl-CoA dehydrogenase / enoyl-CoA hydratase / 3-hydroxybutyryl-CoA epimerase / enoyl-CoA isomerase: fadB.
(2S,3S)-3-Hydroxy-2-methylbutanoyl-CoA <=> 2-Methylbut-2-enoyl-CoA. (2S,3S)-3-Hydroxy-2-methylbutanoyl-CoA <=> 2-Methylbut-2-enoyl-CoA + H2O (R04204, EC 4.2.1.17). Catalysed by enoyl-CoA hydratase: HU749_015905; 3-hydroxyacyl-CoA dehydrogenase / enoyl-CoA hydratase / 3-hydroxybutyryl-CoA epimerase: HU749_021110; 3-hydroxyacyl-CoA dehydrogenase / enoyl-CoA hydratase / 3-hydroxybutyryl-CoA epimerase / enoyl-CoA isomerase: fadB.
2-Methylbut-2-enoyl-CoA <=> (S)-2-Methylbutanoyl-CoA. (S)-2-Methylbutanoyl-CoA + Acceptor <=> 2-Methylbut-2-enoyl-CoA + Reduced acceptor (R03172, EC 1.3.8.1, 1.3.8.7). Catalysed by butyryl-CoA dehydrogenase: HU749_015910; acyl-CoA dehydrogenase: HU749_011070.
trans-3-Hydroxy-L-proline <=> 1-Pyrroline-2-carboxylate. trans-3-Hydroxy-L-proline <=> 1-Pyrroline-2-carboxylate + H2O (R04374, EC 4.2.1.77). Catalysed by trans-L-3-hydroxyproline dehydratase: HU749_017255.
3-(3-Hydroxyphenyl)propanoic acid <=> 3-(2,3-Dihydroxyphenyl)propanoate. 3-(3-Hydroxyphenyl)propanoic acid + Oxygen + NADH + H+ <=> 3-(2,3-Dihydroxyphenyl)propanoate + H2O + NAD+ (R06786, EC 1.14.13.127). Catalysed by 3-(3-hydroxy-phenyl)propionate hydroxylase: HU749_013345, HU749_019375.
5-Hydroxyindoleacetaldehyde <=> 5-Hydroxyindoleacetate. 5-Hydroxyindoleacetaldehyde + NAD+ + H2O <=> 5-Hydroxyindoleacetate + H+ + NADH (R04903, EC 1.2.1.3). Catalysed by aldehyde dehydrogenase (NAD+): HU749_012075, HU749_013315, HU749_018670, HU749_019385.
5-Hydroxykynurenamine <=> 4,6-Dihydroxyquinoline. 5-Hydroxykynurenamine + H2O + Oxygen <=> 4,6-Dihydroxyquinoline + Ammonia + Hydrogen peroxide + H2O (R04908, EC 1.4.3.4). Catalysed by monoamine oxidase: HU749_027970.
L-Selenocysteine <=> L-Selenocystathionine. O-Phosphorylhomoserine + L-Selenocysteine <=> L-Selenocystathionine + Orthophosphate (R04944, EC 2.5.1.48). Catalysed by cystathionine gamma-synthase: HU749_026415.
L-Selenocystathionine <=> Selenohomocysteine. L-Selenocystathionine + H2O <=> Selenohomocysteine + Ammonia + Pyruvate (R04941, EC 4.4.1.13). Catalysed by cysteine-S-conjugate beta-lyase: HU749_015560.
Selenohomocysteine <=> L-Selenomethionine. Selenohomocysteine + 5-Methyltetrahydropteroyltri-L-glutamate <=> L-Selenomethionine + Tetrahydropteroyltri-L-glutamate (R09365, EC 2.1.1.13, 2.1.1.14). Catalysed by 5-methyltetrahydrofolate--homocysteine methyltransferase: metH; 5-methyltetrahydropteroyltriglutamate--homocysteine methyltransferase: metE.
L-Selenomethionine <=> Selenomethionyl-tRNA(Met). ATP + L-Selenomethionine + tRNA(Met) <=> AMP + Diphosphate + Selenomethionyl-tRNA(Met) (R04773, EC 6.1.1.10). Catalysed by methionyl-tRNA synthetase: metG (HU749_023130).
L-Selenocysteine <=> L-Selenocystathionine. O-Succinyl-L-homoserine + L-Selenocysteine <=> L-Selenocystathionine + Succinate (R04946, EC 2.5.1.48). Catalysed by cystathionine gamma-synthase: HU749_026415.
Guanosine 3'-phosphate <=> Guanosine. Guanosine 3'-phosphate + H2O <=> Guanosine + Orthophosphate (R02148, EC 3.1.3.6). Catalysed by 5'/3'-nucleotidase: surE.
Ethanol <=> Acetaldehyde. Ethanol + 2 Ferricytochrome c <=> 2 Ferrocytochrome c + Acetaldehyde + 2 H+ (R05198, EC 1.1.2.8). Catalysed by alcohol dehydrogenase (cytochrome c): exaA (HU749_015395), HU749_015420.
trans-3-Chloroacrylic acid <=> trans-3-Chloroallyl aldehyde. trans-3-Chloroallyl aldehyde + H2O <=> trans-3-Chloroacrylic acid + 2 H+ (R05237, EC 1.2.1.3). Catalysed by aldehyde dehydrogenase (NAD+): HU749_012075, HU749_013315, HU749_018670, HU749_019385.
trans-3-Chloroallyl aldehyde <=> trans-3-Chloro-2-propene-1-ol. trans-3-Chloro-2-propene-1-ol + NAD+ <=> trans-3-Chloroallyl aldehyde + NADH + H+ (R05233, EC 1.1.1.1). Catalysed by alcohol dehydrogenase: HU749_019465; S-(hydroxymethyl)glutathione dehydrogenase / alcohol dehydrogenase: HU749_006680, HU749_019290; alcohol dehydrogenase, propanol-preferring: HU749_014030; alcohol dehydrogenase: yiaY.
cis-3-Chloroacrylic acid <=> cis-3-Chloroallyl aldehyde. cis-3-Chloroallyl aldehyde + H2O <=> cis-3-Chloroacrylic acid + 2 H+ (R05238, EC 1.2.1.3). Catalysed by aldehyde dehydrogenase (NAD+): HU749_012075, HU749_013315, HU749_018670, HU749_019385.
cis-3-Chloroallyl aldehyde <=> cis-3-Chloro-2-propene-1-ol. cis-3-Chloro-2-propene-1-ol + NAD+ <=> cis-3-Chloroallyl aldehyde + NADH + H+ (R05234, EC 1.1.1.1). Catalysed by alcohol dehydrogenase: HU749_019465; S-(hydroxymethyl)glutathione dehydrogenase / alcohol dehydrogenase: HU749_006680, HU749_019290; alcohol dehydrogenase, propanol-preferring: HU749_014030; alcohol dehydrogenase: yiaY.
Chloroacetic acid <=> Chloroacetaldehyde. Chloroacetaldehyde + NAD+ + H2O <=> Chloroacetic acid + NADH + H+ (R05286, EC 1.2.1.3). Catalysed by aldehyde dehydrogenase (NAD+): HU749_012075, HU749_013315, HU749_018670, HU749_019385.
Chloroacetaldehyde <=> 2-Chloroethanol. 2-Chloroethanol + 2 Ferricytochrome c <=> Chloroacetaldehyde + 2 Ferrocytochrome c + 2 H+ (R05285, EC 1.1.2.8). Catalysed by alcohol dehydrogenase (cytochrome c): exaA, HU749_015420.
Chloroacetic acid <=> Glycolate. Chloroacetic acid + H2O <=> Glycolate + Hydrochloric acid (R05287, EC 3.8.1.2). Catalysed by 2-haloacid dehalogenase: HU749_014855, HU749_018645.
D-Galactarate <=> 5-Dehydro-4-deoxy-D-glucarate. D-Galactarate <=> 5-Dehydro-4-deoxy-D-glucarate + H2O (R05608, EC 4.2.1.42). Catalysed by galactarate dehydratase: garD (HU749_005410); L-talarate/galactarate dehydratase: HU749_000770.
Cobalt-precorrin 3 <=> Cobalt-precorrin 4. Cobalt-precorrin 3 + S-Adenosyl-L-methionine <=> Cobalt-precorrin 4 + S-Adenosyl-L-homocysteine (R05809, EC 2.1.1.131). Catalysed by cobalt-precorrin 5A hydrolase / cobalt-factor III methyltransferase / precorrin-3B C17-methyltransferase: cobJ.
L-Allothreonine <=> Glycine. L-Allothreonine <=> Glycine + Acetaldehyde (R06171, EC 4.1.2.48). Catalysed by threonine aldolase: ltaE, HU749_027600.
(R,R)-Tartaric acid <=> 2-Hydroxy-3-oxosuccinate. (R,R)-Tartaric acid + NAD+ <=> 2-Hydroxy-3-oxosuccinate + NADH + H+ (R06180, EC 1.1.1.93). Catalysed by tartrate dehydrogenase/decarboxylase / D-malate dehydrogenase: HU749_018590.
Ethanol <=> Acetaldehyde. Ethanol + Ubiquinone <=> Acetaldehyde + Ubiquinol (R09479, EC 1.1.5.5). Catalysed by alcohol dehydrogenase (quinone), cytochrome c subunit: HU749_012090.
FADH2 <=> FAD. FADH2 + NAD+ <=> FAD + NADH + H+ (R09748, EC 1.5.1.36). Catalysed by 4-hydroxyphenylacetate 3-hydroxylase, reductase component: HU749_016650.
Reduced riboflavin <=> Riboflavin. Reduced riboflavin + NAD+ <=> Riboflavin + NADH + H+ (R09750, EC 1.5.1.36). Catalysed by 4-hydroxyphenylacetate 3-hydroxylase, reductase component: HU749_016650.
1D-chiro-Inositol <=> 1-Keto-D-chiro-inositol. 1D-chiro-Inositol + NAD+ <=> 1-Keto-D-chiro-inositol + NADH + H+ (R09951, EC 1.1.1.369). Catalysed by myo-inositol 2-dehydrogenase / D-chiro-inositol 1-dehydrogenase: HU749_012885, HU749_017990.
1-Keto-D-chiro-inositol <=> 2,4,6/3,5-Pentahydroxycyclohexanone (R09952, EC 5.3.99.11). Catalysed by 2-keto-myo-inositol isomerase: HU749_018000.
Linamarin <=> Acetone cyanohydrin. Linamarin + H2O <=> Acetone cyanohydrin + beta-D-Glucose (R10040, EC 3.2.1.21). Catalysed by beta-glucosidase: bglX.
2-Dehydro-3-deoxy-L-fuconate <=> 2,4-Diketo-3-deoxy-L-fuconate. 2-Dehydro-3-deoxy-L-fuconate + NAD+ <=> 2,4-Diketo-3-deoxy-L-fuconate + NADH + H+ (R10690, EC 1.1.1.434). Catalysed by 2-dehydro-3-deoxy-L-fuconate 4-dehydrogenase: HU749_013260.
L-Allothreonine <=> L-2-Amino-3-oxobutanoic acid. L-Allothreonine + NADP+ <=> L-2-Amino-3-oxobutanoic acid + NADPH + H+ (R10851, EC 1.1.1.381). Catalysed by 3-hydroxy acid dehydrogenase / malonic semialdehyde reductase: HU749_003945.
(S)-2-Aminobutanoate <=> 2-Oxobutanoate. (S)-2-Aminobutanoate + 2-Oxoglutarate <=> 2-Oxobutanoate + L-Glutamate (R10991, EC 2.6.1.42). Catalysed by branched-chain amino acid aminotransferase: HU749_018170.
(S)-2-Aminobutanoate <=> gamma-L-Glutamyl-L-2-aminobutyrate. ATP + L-Glutamate + (S)-2-Aminobutanoate <=> ADP + Orthophosphate + gamma-L-Glutamyl-L-2-aminobutyrate (R10993, EC 6.3.2.2). Catalysed by glutamate---cysteine ligase: gshA.
gamma-L-Glutamyl-L-2-aminobutyrate <=> Ophthalmate. ATP + gamma-L-Glutamyl-L-2-aminobutyrate + Glycine <=> ADP + Orthophosphate + Ophthalmate (R10994, EC 6.3.2.3). Catalysed by glutathione synthase: gshB.
H. pylori KDO2-lipid IVA <=> Stearoyl-KDO2-lipid IVA. Octadecanoyl-[acyl-carrier protein] + H. pylori KDO2-lipid IVA <=> Stearoyl-KDO2-lipid IVA + Acyl-carrier protein (R12193, EC 2.3.1.-). Catalysed by Kdo2-lipid IVA lauroyltransferase/acyltransferase: HU749_000955, HU749_022090.
Acyl-[acyl-carrier protein] <=> Acyl phosphate. Acyl-[acyl-carrier protein] + Orthophosphate <=> Acyl phosphate + Acyl-carrier protein (R12240, EC 2.3.1.274). Catalysed by phosphate acyltransferase: plsX (HU749_021355).
Daidzin <=> Daidzein. Daidzin + H2O <=> Daidzein + beta-D-Glucose (R13051, EC 3.2.1.21). Catalysed by beta-glucosidase: bglX.
Acyl-[acyl-carrier protein] + Malonyl-[acyl-carrier protein] <=> 3-Oxoacyl-[acyl-carrier protein] + CO2 + Acyl-carrier protein (R02768, EC 2.3.1.179, 2.3.1.41). Catalysed by 3-oxoacyl-[acyl-carrier-protein] synthase I: HU749_003265, HU749_015715, fabB; 3-oxoacyl-[acyl-carrier-protein] synthase II: HU749_003250, fabF.

## Other genes on the map
ccoN (HU749_010420): cytochrome-c oxidase, cbb3-type subunit I [K00404; EC 7.1.1.9]
ccoN (HU749_010440): cytochrome-c oxidase, cbb3-type subunit I [K00404; EC 7.1.1.9]
ccoO (HU749_010415): cytochrome-c oxidase, cbb3-type subunit II [K00405]
ccoO (HU749_010435): cytochrome-c oxidase, cbb3-type subunit II [K00405]
ccoP (HU749_010405): cytochrome-c oxidase, cbb3-type subunit III [K00406]
ccoP (HU749_010425): cytochrome-c oxidase, cbb3-type subunit III [K00406]
HU749_010410: CcoQ/FixQ family Cbb3-type cytochrome c oxidase assembly chaperone [K00407]
HU749_010430: cbb3-type cytochrome c oxidase subunit 3 [K00407]
petA (HU749_024405): ubiquinol-cytochrome c reductase iron-sulfur subunit [K00411; EC 7.1.1.8]
HU749_024400: cytochrome bc complex cytochrome b subunit [K00412]
HU749_024395: cytochrome c1 [K00413]
cydX (HU749_013985): cytochrome bd-I oxidase subunit CydX [K00424; EC 7.1.1.7]
HU749_001825: fatty acid desaturase [K00507; EC 1.14.19.1]
atpB (HU749_000840): F0F1 ATP synthase subunit A [K02108]
HU749_000830: F0F1 ATP synthase subunit B [K02109]
atpE (HU749_000835): F0F1 ATP synthase subunit C [K02110]
atpA (HU749_000820): F0F1 ATP synthase subunit alpha [K02111; EC 7.1.2.2, 7.2.2.1]
atpD (HU749_000810): F0F1 ATP synthase subunit beta [K02112; EC 7.1.2.2, 7.2.2.1]
HU749_000825: F0F1 ATP synthase subunit delta [K02113]
HU749_000805: F0F1 ATP synthase subunit epsilon [K02114]
atpG (HU749_000815): F0F1 ATP synthase subunit gamma [K02115]
HU749_001360: cytochrome c oxidase assembly protein [K02258]
ctaD (HU749_001365): cytochrome c oxidase subunit I [K02274; EC 7.1.1.9]
coxB (HU749_001370): cytochrome c oxidase subunit II [K02275; EC 7.1.1.9]
HU749_001355: cytochrome c oxidase subunit 3 [K02276; EC 7.1.1.9]
HU749_024570: cytochrome o ubiquinol oxidase subunit III [K02299]
cyoD (HU749_024565): cytochrome o ubiquinol oxidase subunit IV [K02300]
waaC (HU749_003490): lipopolysaccharide heptosyltransferase I [K02841; EC 2.4.99.23]
waaF (HU749_003485): lipopolysaccharide heptosyltransferase II [K02843; EC 2.4.99.24]
HU749_003495: glycosyltransferase family 4 protein [K02844; EC 2.4.1.-]
rfaP (HU749_003500): lipopolysaccharide core heptose(I) kinase RfaP [K02848; EC 2.7.1.235]
HU749_024335: penicillin-binding protein 2 [K03587; EC 3.4.16.4]
mtgA (HU749_028195): monofunctional biosynthetic peptidoglycan transglycosylase [K03814; EC 2.4.99.28]
HU749_016095: aromatic ring-hydroxylating dioxygenase subunit alpha [K03862; EC 1.14.13.82]
HU749_012980: PDR/VanB family oxidoreductase [K03863]
HU749_016100: PDR/VanB family oxidoreductase [K03863]
HU749_016765: NAD(P)/FAD-dependent oxidoreductase [K03885; EC 1.6.5.9]
HU749_025470: NAD(P)/FAD-dependent oxidoreductase [K03885; EC 1.6.5.9]
mrcB (HU749_025270): penicillin-binding protein 1B [K05365; EC 2.4.99.28, 3.4.16.4]
HU749_003090: penicillin-binding protein 1A [K05366; EC 2.4.99.28, 3.4.16.4]
mrdA (HU749_026195): penicillin-binding protein 2 [K05515; EC 3.4.16.4]
HU749_026175: D-alanyl-D-alanine carboxypeptidase [K07258; EC 3.4.16.4]
dacB (HU749_010255): D-alanyl-D-alanine carboxypeptidase/D-alanyl-D-alanine-endopeptidase [K07259; EC 3.4.16.4, 3.4.21.-]
HU749_007845: cache domain-containing protein [K08738]
HU749_012275: c-type cytochrome [K08738]
HU749_017100: c-type cytochrome [K08738]
HU749_020480: SidA/IucD/PvdA family monooxygenase [K10531; EC 1.14.13.195, 1.14.13.196]
HU749_007625: AGE family epimerase/isomerase [K18479; EC 5.3.1.31]
HU749_028305: haloacid dehalogenase-like hydrolase [K21830; EC 3.1.3.75]
HU749_017005: SCP2 sterol-binding domain-containing protein [K24843]

## Modules complete in this genome
Valine/isoleucine biosynthesis, pyruvate => valine / 2-oxobutanoate => isoleucine (M00019)
Serine biosynthesis, glycerate-3P => serine (M00020)
Cysteine biosynthesis, serine => cysteine (M00021)
Shikimate pathway, phosphoenolpyruvate + erythrose-4P => chorismate (M00022)
Tryptophan biosynthesis, chorismate => tryptophan (M00023)
Phenylalanine biosynthesis, chorismate => phenylpyruvate => phenylalanine (M00024)
Riboflavin biosynthesis, plants and bacteria, GTP => riboflavin/FMN/FAD (M00125)
Tetrahydrofolate biosynthesis, GTP => THF (M00126)
Histidine biosynthesis, PRPP => histidine (M00026)
Ornithine biosynthesis, glutamate => ornithine (M00028)
Pyrimidine degradation, uracil => beta-alanine, thymine => 3-aminoisobutanoate (M00046)
De novo purine biosynthesis, PRPP + glutamine => IMP (M00048)
Adenine ribonucleotide biosynthesis, IMP => ADP,ATP (M00049)
Guanine ribonucleotide biosynthesis, IMP => GDP,GTP (M00050)
Pyrimidine ribonucleotide biosynthesis, UMP => UDP/UTP,CDP/CTP (M00052)
Cytochrome c oxidase, cbb3-type (M00156)
Deoxyribonucleotide biosynthesis, ADP/GDP/CDP/UDP => dATP/dGTP/dCTP/dUTP (M00053)
Leucine degradation, leucine => acetoacetate + acetyl-CoA (M00036)
Tyrosine biosynthesis, chorismate => arogenate => tyrosine (M00040)
beta-Oxidation, acyl-CoA synthesis (M00086)
CMP-KDO biosynthesis, ribulose-5P => CMP-KDO (M00063)
Cytochrome bd ubiquinol oxidase (M00153)
Tyrosine degradation, tyrosine => homogentisate (M00044)
Histidine degradation, histidine => N-formiminoglutamate => glutamate (M00045)
NADH:quinone oxidoreductase, prokaryotes (M00144)
Succinate dehydrogenase, prokaryotes (M00149)
Citrate cycle, first carbon oxidation, oxaloacetate => 2-oxoglutarate (M00010)
Citrate cycle, second carbon oxidation, 2-oxoglutarate => oxaloacetate (M00011)
Glycolysis, core module involving three-carbon compounds (M00002)
Gluconeogenesis, oxaloacetate => fructose-6P (M00003)
Pentose phosphate pathway (Pentose phosphate cycle) (M00004)
PRPP biosynthesis, ribose-5P => PRPP (M00005)
Pentose phosphate pathway, oxidative phase, glucose-6P => ribulose-5P (M00006)
NAD biosynthesis, aspartate => quinolinate => NAD (M00115)
Ubiquinone biosynthesis, prokaryotes, chorismate (+ polyprenyl-PP) => ubiquinol (M00117)
Glutathione biosynthesis, glutamate => glutathione (M00118)
Pantothenate biosynthesis, valine/L-aspartate => pantothenate (M00119)
Pentose phosphate pathway, non-oxidative phase, fructose-6P => ribose-5P (M00007)
Entner-Doudoroff pathway, glucose-6P => glyceraldehyde-3P + pyruvate (M00008)
Citrate cycle (TCA cycle, Krebs cycle) (M00009)
Proline biosynthesis, glutamate => proline (M00015)
Lysine biosynthesis, succinyl-DAP pathway, aspartate => lysine (M00016)
Methionine biosynthesis, aspartate => homoserine => methionine (M00017)
Threonine biosynthesis, aspartate => homoserine => threonine (M00018)
Coenzyme A biosynthesis, pantothenate => CoA (M00120)
Cobalamin biosynthesis, cobyrinate a,c-diamide => cobalamin (M00122)
Biotin biosynthesis, pimeloyl-ACP/CoA => biotin (M00123)
Pyridoxal phosphate biosynthesis, erythrose-4P => pyridoxal-P (M00124)
Assimilatory sulfate reduction, sulfate => H2S (M00176)
Denitrification, nitrate => nitrogen (M00529)
Homoprotocatechuate degradation, homoprotocatechuate => 2-oxohept-3-enedioate (M00533)
Cytochrome bc1 complex respiratory unit (M00151)
Cytochrome c oxidase, prokaryotes (M00155)
UDP-Glc biosynthesis, Glc => UDP-Glc (M00549)
Galactonate degradation, De Ley-Doudoroff pathway, galactonate => glycerate-3P (M00552)
Betaine biosynthesis, choline => betaine (M00555)
Glycine cleavage system (M00621)
Cytochrome o ubiquinol oxidase (M00417)
Assimilatory nitrate reduction, nitrate => ammonia (M00531)
Dissimilatory nitrate reduction, nitrate => ammonia (M00530)
Isoleucine biosynthesis, threonine => 2-oxobutanoate => isoleucine (M00570)
Pimeloyl-ACP biosynthesis, BioC-BioH pathway, malonyl-ACP => pimeloyl-ACP (M00572)
F-type ATPase, prokaryotes and chloroplasts (M00157)
Leucine biosynthesis, 2-oxoisovalerate => 2-oxoisocaproate (M00432)
Fatty acid biosynthesis, initiation (M00082)
Fatty acid biosynthesis, elongation (M00083)
Pyruvate oxidation, pyruvate => acetyl-CoA (M00307)
beta-Oxidation (M00087)
Phosphatidylethanolamine (PE) biosynthesis, PA => PS => PE (M00093)
Arginine biosynthesis, ornithine => arginine (M00844)
dTDP-L-Rha biosynthesis, Glc-1P => dTDP-L-Rha (M00793)
Arginine succinyltransferase pathway, arginine => glutamate (M00879)
Lipoic acid biosynthesis, plants and bacteria, octanoyl-ACP => dihydrolipoyl-E2/H (M00881)
Molybdenum cofactor biosynthesis, GTP => molybdenum cofactor (M00880)
Pyrimidine deoxyribonucleotide biosynthesis, UDP => dTTP (M00938)
Betaine degradation, bacteria, betaine => pyruvate (M00975)
D-Arginine racemization, D-arginine => L-arginine (M00947)
Hydroxyproline degradation, trans-4-hydroxy-L-proline => 2-oxoglutarate (M00948)
Proline degradation, proline => glutamate (M00970)
Lysine degradation, bacteria, L-lysine => glutarate => succinate/acetyl-CoA (M00957)
Guanine ribonucleotide degradation, GMP => Urate (M00959)
UDP-GlcNAc biosynthesis, prokaryotes, Fru-6P => UDP-GlcNAc (M00909)
Adenine ribonucleotide degradation, AMP => Urate (M00958)
Ectoine degradation, ectoine => aspartate (M00919)
Ubiquinone biosynthesis, O2-independent, prokaryotes, chorismate (+ polyprenyl-PP) => ubiquinol (M00989)
UDP-MurNAc biosynthesis, Fru-6P => UDP-MurNAc (M00995)
PreQ1 biosynthesis, GTP => 7-Aminomethyl-7-deazaguanine (M00988)
UDP-GlcA/GalA biosynthesis, UDP-Glc => UDP-GlcA => UDP-GalA (M00999)
UDP-ManNAcA biosynthesis, UDP-GlcNAc => UDP-ManNAcA (M01014)
UDP-MurNAc biosynthesis, anhMurNAc => UDP-MurNAc (M00996)
Methylcitrate cycle (M00982)
GDP-Man biosynthesis, Fru-6P => GDP-Man (M01000)

## Related pathways
Glycolysis / Gluconeogenesis; Citrate cycle (TCA cycle); Pentose phosphate pathway; Pentose and glucuronate interconversions; Fructose and mannose metabolism; Galactose metabolism; Ascorbate and aldarate metabolism; Fatty acid biosynthesis; Fatty acid degradation; Mycolic acid biosynthesis; Ubiquinone and other terpenoid-quinone biosynthesis; Oxidative phosphorylation; Arginine biosynthesis; Purine metabolism; Pyrimidine metabolism; Alanine, aspartate and glutamate metabolism; Glycine, serine and threonine metabolism; Monobactam biosynthesis; Cysteine and methionine metabolism; Valine, leucine and isoleucine degradation; Valine, leucine and isoleucine biosynthesis; Lysine biosynthesis; Lysine degradation; Arginine and proline metabolism; Carbapenem biosynthesis; Histidine metabolism; Tyrosine metabolism; Phenylalanine metabolism; Benzoate degradation; Tryptophan metabolism; Phenylalanine, tyrosine and tryptophan biosynthesis; Novobiocin biosynthesis; beta-Alanine metabolism; Taurine and hypotaurine metabolism; Selenocompound metabolism; Cyanoamino acid metabolism; D-Amino acid metabolism; Glutathione metabolism; Starch and sucrose metabolism; Amino sugar and nucleotide sugar metabolism; Streptomycin biosynthesis; Polyketide sugar unit biosynthesis; Acarbose and validamycin biosynthesis; Lipopolysaccharide biosynthesis; O-Antigen nucleotide sugar biosynthesis; Exopolysaccharide biosynthesis; Peptidoglycan biosynthesis; Teichoic acid biosynthesis; Glycerolipid metabolism; Inositol phosphate metabolism; Glycerophospholipid metabolism; alpha-Linolenic acid metabolism; Pyruvate metabolism; Dioxin degradation; Xylene degradation; Toluene degradation; Chloroalkane and chloroalkene degradation; Naphthalene degradation; Aminobenzoate degradation; Glyoxylate and dicarboxylate metabolism; Nitrotoluene degradation; Propanoate metabolism; Styrene degradation; Butanoate metabolism; C5-Branched dibasic acid metabolism; One carbon pool by folate; Methane metabolism; Carbon fixation by Calvin cycle; Other carbon fixation pathways; Thiamine metabolism; Riboflavin metabolism; Vitamin B6 metabolism; Nicotinate and nicotinamide metabolism; Pantothenate and CoA biosynthesis; Biotin metabolism; Lipoic acid metabolism; Folate biosynthesis; Atrazine degradation; Porphyrin metabolism; Terpenoid backbone biosynthesis; Pinene, camphor and geraniol degradation; Nitrogen metabolism; Sulfur metabolism; Caprolactam degradation; Degradation of flavonoids; Steroid degradation; Biosynthesis of various alkaloids; Biosynthesis of various plant secondary metabolites; Biosynthesis of unsaturated fatty acids; Biosynthesis of siderophore group nonribosomal peptides; Biosynthesis of vancomycin group antibiotics
